Zeatin biosynthesis in Salmonella enterica subsp enterica serovar Newport str CVM 19536
Subsystem of AGORA2 Salmonella enterica subsp enterica serovar Newport str CVM 19536, a genome-scale metabolic model of Salmonella enterica subsp enterica serovar Newport str CVM 19536, version 2.01. It holds 3 reactions and 3 genes.

- ATP + Dimethylallyl diphosphate + H+ ⇌ Isopentenyladenosine-5-triphosphate + Diphosphate in the cytosol. 2-Isopentenyl-diphosphate:ATP delta2-isopentenyltransferase, encoded by SEEN536_RS31090 or WP_000764711.1.
- O-Acetyl-L-serine + trans-Zeatin ⇌ Acetate + H+ + Lupinate in the cytosol. O-Acetyl-L-serine acetate-lyase (adding N6-substituted adenine), encoded by WP_001109233.1.
- ADP + Dimethylallyl diphosphate + H+ ⇌ Isopnetenyladenosine-5-diphosphate + Diphosphate in the cytosol. 2-Isopentenyl-diphosphate:ADP delta2-isopentenyltransferase, encoded by WP_000764711.1 or SEEN536_RS31090.